One subsystem of Path2Models BMID000000141325, a genome-scale metabolic model of Neosartorya fumigata (strain ATCC MYA-4609 / Af293 / CBS 101355 / FGSC A1100): 10 reactions and 16 genes.
The model assigns no subsystems; reactions are grouped by the KEGG pathway of their KEGG reaction, so a group may be only a fragment of its pathway. Arrows are two-way because the pipeline did not curate directions.

1. R05916_c, EC 2.4.1.198
   UDP + MNXM9315 ⇌ UDP-N-acetyl-alpha-D-glucosamine(2-) + a 1-phosphatidyl-1D-myo-inositol  (intracellular)
   Genes: AFUA_1G03020 or AFUA_3G09860 or AFUA_5G01810 or AFUA_3G13360 or pigc [AFUA_3G07170] or pig-a [AFUA_1G16950]
   KEGG R05916

2. MNXR16366_i, EC 3.5.1.89
   H2O + MNXM9315 ⇌ acetate + MNXM7902  (intracellular)
   Genes: AFUA_5G12550
   KEGG R05917

3. R05918_c, EC 2.3.-.-
   CoA + MNXM9282 ⇌ MNXM7902 + palmitoyl-CoA  (intracellular)
   Genes: gwt1 [AFUA_1G14870]
   KEGG R05918

4. R05919_c
   Dolichyl phosphate + MNXM9293 ⇌ Dolichyl phosphate D-mannose + MNXM9282  (intracellular)
   Genes: AFUA_7G01300
   KEGG R05919

5. R05922_c, EC 2.4.1.-
   Dolichyl phosphate D-mannose + MNXM9301 ⇌ MNXM7903 + Dolichyl phosphate  (intracellular)
   Genes: gpi10 [AFUA_4G09130]
   KEGG R05922

6. MNXR60657_i
   sn-glycero-3-phosphoethanolamine zwitterion + MNXM7903 ⇌ MNXM13348 + 1,2-diacyl-sn-glycerol  (intracellular)
   Genes: gpi11 [AFUA_2G01070] or AFUA_6G04290
   KEGG R08107

7. MNXR59964_i, EC 2.7.-.-
   1,2-diacyl-sn-glycerol + MNXM9300 ⇌ sn-glycero-3-phosphoethanolamine zwitterion + MNXM9293  (intracellular)
   Genes: AFUA_4G03970
   KEGG R05920

8. MNXR59966_i, EC 2.7.-.-
   sn-glycero-3-phosphoethanolamine zwitterion + MNXM9331 ⇌ MNXM13363 + 1,2-diacyl-sn-glycerol  (intracellular)
   Genes: las21 [AFUA_6G05260]
   KEGG R05924

9. MNXR36357_i
   Dolichyl phosphate + MNXM9266 ⇌ Dolichyl phosphate D-mannose + MNXM7903  (intracellular)
   Genes: smp3 [AFUA_5G06050]
   KEGG R07129

10. MNXR36237_i, EC 2.4.1.-
   Dolichyl phosphate + MNXM9301 ⇌ Dolichyl phosphate D-mannose + MNXM9300  (intracellular)
   Genes: AFUA_4G11280
   KEGG R05921

Genes: AFUA_1G03020, AFUA_3G09860, AFUA_5G01810, AFUA_3G13360, pigc, pig-a, AFUA_7G01300, gpi11, AFUA_6G04290, AFUA_5G12550, gpi10, AFUA_4G03970, gwt1, AFUA_4G11280, smp3, las21

Subsystem: Glycosylphosphatidylinositol(GPI)-anchor biosynthesis